Putative Transporters in an organism or community that the file does not name
Subsystem of E. coli iJR904 (bioasp/meneco-pp), a genome-scale metabolic model of an organism or community that the file does not name. It holds 6 reactions.
The model file names no subsystems; reactions are grouped by the subsystem or pathway that their identifiers have in BiGG, VMH, KEGG or MetaCyc, so a group may be only a fragment of its pathway.

- Cyanate [extraorganism] + H+ [extraorganism] => H+ [cytosol] + Cyanate [cytosol]. Cyanate transport via proton symport, no gene assigned.
- galct-D [extraorganism] + H+ [extraorganism] <=> H+ [cytosol] + galct-D [cytosol]. D-galactarte transport via proton symport, reversible, no gene assigned.
- D-Glucarate [extraorganism] + H+ [extraorganism] <=> H+ [cytosol] + D-Glucarate [cytosol]. D-glucarate transport via proton symport, reversible, no gene assigned.
- 4-Aminobutanoate [cytosol] + glu-L [extraorganism] <=> 4-Aminobutanoate [extraorganism] + glu-L [cytosol]. 4-aminobutyrate/glutamate antiport, no gene assigned.
- 3-hydroxycinnamic acid [extraorganism] + H+ [extraorganism] <=> H+ [cytosol] + 3-hydroxycinnamic acid [cytosol]. 3-hydroxycinnamic acid transport via proton symport, reversible, no gene assigned.
- H+ [extraorganism] + Phenylpropanoate [extraorganism] <=> H+ [cytosol] + Phenylpropanoate [cytosol]. 3-phenylpropionate transport via proton symport, reversible, no gene assigned.